Transport in Streptococcus agalactiae CJB111
Subsystem of 342617.7 (emmamglass/PATHGENN), a genome-scale metabolic model of Streptococcus agalactiae CJB111. It holds 41 reactions.
The model file names no subsystems; reactions are grouped by the subsystem or pathway that their identifiers have in BiGG, VMH, KEGG or MetaCyc, so a group may be only a fragment of its pathway.

1. Transport of dethiobiotin, mitochondrial (rxn13121_c)
   Dethiobiotin [extracellular] <-> Dethiobiotin [cytosol]

2. Trans-Rxnbwi-115525.Ce.Maizeexp.Mg+2_Mg+2 (rxn13722_c)
   H+ [extracellular] + Mg [extracellular] <-> Mg [cytosol] + H+ [cytosol]

3. Light_rxn_1 (rxn31584_c)
   2 NADPH [cytosol] + O2 [cytosol] + 14 H+ [cytosol] -> 2 H2O [extracellular] + 2 NADP [cytosol] + 12 H+ [extracellular]

4. electrogenic potassium:proton antiport (rxn41398_c)
   K+ [extracellular] + 2 H+ [extracellular] <-> K+ [cytosol] + 2 H+ [cytosol]

5. Nadh Transport, Glyoxysome (rxn34247_c)
   H+ [extracellular] <-> NADH [cytosol] + H+ [cytosol]

6. carboxymycobactin-Fe3-loading (rxn13439_c)
   carboxymycobactin-T--R8-carbon--final-carbon-is-carboxyl-group [extracellular] + fe3 [extracellular] <-> iron-III--chelated-carboxymycobactin-T--R8-carbon--final-carbon-is-carboxyl-group [cytosol]

7. Manganese oxide reductase (rxn13724_c)
   methymenaquinol 7 [extracellular] + 2 H+ [extracellular] + Manganese(IV) oxide [extracellular] <-> Mn2+ [cytosol] + methylmenaquinone 7 [cytosol] + 2 H2O [cytosol]

8. manganese transport in via proton symport (rxn05618_c), EC 2.A.55.-.-
   Mn2+ [extracellular] + H+ [extracellular] <-> Mn2+ [cytosol] + H+ [cytosol]

9. Fe (III) Reductase (methylmenaquinone 7: 2H per 2 e-) (rxn13703_c)
   2 fe3 [extracellular] + methymenaquinol 7 [extracellular] <-> 2 H+ [cytosol] + 2 Fe2+ [cytosol] + methylmenaquinone 7 [cytosol]

10. Fe (III) Reductase (menaquinone 7: 2H per 2 e-) (rxn13702_c)
   2 fe3 [extracellular] + mql7 [extracellular] <-> 2 H+ [cytosol] + 2 Fe2+ [cytosol] + Menaquinone 7 [cytosol]

11. Co(III) Reductase: S. oneidensis (rxn13678_c)
   mql7 [extracellular] + 2 Co3+ [extracellular] <-> Menaquinone 7 [cytosol] + 2 H+ [cytosol] + 2 Co2+ [cytosol]

12. cobalt (Co+2) transport out via proton antiport (periplasm) (rxn08240_c)
   H+ [extracellular] + Co2+ [extracellular] <-> H+ [cytosol] + Co2+ [cytosol]

13. Tetrathionate Reductase (rxn13752_c)
   Tetrathionate [extracellular] + methymenaquinol 7 [extracellular] <-> 2 H2S2O3 [cytosol] + methylmenaquinone 7 [cytosol]

14. calcium transport in/out via proton antiporter (rxn05514_c), EC 2.A.19.-.-
   Ca2+ [extracellular] + H+ [extracellular] <-> Ca2+ [cytosol] + H+ [cytosol]

15. Fructoselysine transport via proton symport (periplasm) (rxn08533_c)
   fructoselysine [extracellular] + H+ [extracellular] <-> fructoselysine [cytosol] + H+ [cytosol]

16. fructoselysine transporter via diffusion (extracellular) (rxn08534_c)
   fructoselysine [extracellular] <-> fructoselysine [cytosol]

17. Cotransport of L-histidine and H+ (rxn44825_c)
   2 L-Histidine [extracellular] + 2 H+ [extracellular] <-> 2 H+ [cytosol] + 2 L-Histidine [cytosol]

18. GTP/GDP translocase, mitochondrial (electroneutral) (rxn13307_c)
   H+ [extracellular] <-> GDP [cytosol] + GTP [cytosol] + H+ [cytosol]

19. Trans-Rxnbwi-115528.Ce (rxn05292_c)
   fe3 [extracellular] <-> fe3 [cytosol]

20. Ferric Iron Updtake (Oxidizing), Plasma Membrane (rxn34424_c)
   O2 [extracellular] + 4 H+ [extracellular] + 4 Fe2+ [extracellular] <-> 2 H2O [cytosol] + 4 fe3 [cytosol]

21. 3-methyl-2-oxobutanoate transport, diffusion, mitochondrial (rxn09799_c)
   3-Methyl-2-oxobutanoate [extracellular] <-> 3-Methyl-2-oxobutanoate [cytosol]

22. Mitochondrial thiamine pyrophosphate carrier 1 (rxn13096_c)
   TPP [extracellular] <-> TPP [cytosol]

23. Cotransport of L-leucine and H+ (rxn46214_c)
   2 H+ [extracellular] + 2 L-Leucine [extracellular] <-> 2 H+ [cytosol] + 2 L-Leucine [cytosol]

24. L-lysine transport via diffusion (extracellular to periplasm) (rxn08856_c)
   L-Lysine [extracellular] <-> L-Lysine [cytosol]

25. - (rxn32502_c)
   L-Glutamate [extracellular] + L-Proline [extracellular] <-> L-Glutamate [cytosol] + L-Proline [cytosol]

26. Cotransport of L-serine and H+ (rxn42988_c)
   2 L-Serine [extracellular] + 2 H+ [extracellular] <-> 2 L-Serine [cytosol] + 2 H+ [cytosol]

27. tryptophan uptake (rxn05222_c)
   L-Tryptophan [extracellular] <-> L-Tryptophan [cytosol]

28. Trans-Rxnbwi-115637.Ce.Maizeexp.Tyr_Tyr (rxn05301_c), EC 2.A.3.1.-
   L-Tyrosine [extracellular] + H+ [extracellular] <-> H+ [cytosol] + L-Tyrosine [cytosol]

29. sodium independent glutamine/arginine exchange (rxn27379_c)
   L-Arginine [extracellular] + L-Glutamine [extracellular] <-> L-Arginine [cytosol] + L-Glutamine [cytosol]

30. Asparagine/Na+ symporter (rxn34491_c)
   L-Asparagine [extracellular] + Na+ [extracellular] <-> L-Asparagine [cytosol] + Na+ [cytosol]

31. Chloride/Proton Antiport (rxn08233_c)
   2 Cl- [extracellular] + H+ [extracellular] <-> H+ [cytosol] + 2 Cl- [cytosol]

32. Cotransport of L-alanine and H+ (rxn47859_c)
   2 L-Alanine [extracellular] + 2 H+ [extracellular] <-> 2 L-Alanine [cytosol] + 2 H+ [cytosol]

33. Cotransport of L-phenylalanine and H+ (rxn40745_c)
   2 L-Phenylalanine [extracellular] + 2 H+ [extracellular] <-> 2 L-Phenylalanine [cytosol] + 2 H+ [cytosol]

34. Trans-Rxnavi-26568.Ce (rxn05468_c)
   O2 [extracellular] <-> O2 [cytosol]

35. Aspartate:Na+ symporter (rxn34357_c)
   L-Aspartate [extracellular] + Na+ [extracellular] <-> L-Aspartate [cytosol] + Na+ [cytosol]

36. Cotransport of L-methionine and H+ (rxn47471_c)
   2 L-Methionine [extracellular] + 2 H+ [extracellular] <-> 2 L-Methionine [cytosol] + 2 H+ [cytosol]

37. Cotransport of L-glycine and H+ (rxn42058_c)
   2 Glycine [extracellular] + 2 H+ [extracellular] <-> 2 Glycine [cytosol] + 2 H+ [cytosol]

38. L-Valine Transport In Via Sodium Symport (rxn05242_c)
   L-Valine [extracellular] + Na+ [extracellular] <-> L-Valine [cytosol] + Na+ [cytosol]

39. L-threonine  via sodium symport (periplasm) (rxn09306_c)
   L-Threonine [extracellular] + Na+ [extracellular] <-> L-Threonine [cytosol] + Na+ [cytosol]

40. Cotransport of L-cysteine and H+ (rxn47074_c)
   2 H+ [extracellular] + 2 L-Cysteine [extracellular] <-> 2 H+ [cytosol] + 2 L-Cysteine [cytosol]

41. L-Isoleucine Transport In Via Sodium Symport (rxn05241_c)
   L-Isoleucine [extracellular] + Na+ [extracellular] <-> L-Isoleucine [cytosol] + Na+ [cytosol]